Arginine and proline metabolism in Olsenella sp. An188 (metagenomic species pangenome msp_1528)
Subsystem of Gut microbiome atlas model msp_1528, a genome-scale metabolic model of Olsenella sp. An188 (metagenomic species pangenome msp_1528). It holds 15 reactions.
The model file names no subsystems; reactions are grouped by the subsystem or pathway that their identifiers have in BiGG, VMH, KEGG or MetaCyc, so a group may be only a fragment of its pathway.

1. L-Arginine iminohydrolase (rxn00395), EC 3.5.3.6
   H2O + L-Arginine → NH3 + Citrulline  (cytosol)

2. L-Arginine carboxy-lyase (rxn00405), EC 4.1.1.19
   L-Arginine + H+ → CO2 + Agmatine  (cytosol)

3. Agmatine iminohydrolase (rxn01029), EC 3.5.3.12
   H2O + Agmatine → NH3 + N-Carbamoylputrescine  (cytosol)

4. N-Carbamoylputrescine amidohydrolase (rxn00853), EC 3.5.1.53
   H2O + 2 H+ + N-Carbamoylputrescine → CO2 + NH3 + Putrescine  (cytosol)

5. Acetyl-CoA:alkane-alpha,omega-diamine N-acetyltransferase (rxn00855), EC 2.3.1.57
   Acetyl-CoA + Putrescine → CoA + H+ + N-Acetylputrescine  (cytosol)

6. putrescine:pyruvate aminotransferase (rxn14077), EC 2.6.1.-
   Pyruvate + Putrescine ⇌ L-Alanine + 4-Aminobutanal  (cytosol)

7. N2-Acetyl-L-ornithine amidohydrolase (rxn00469), EC 3.5.1.14, 3.5.1.16
   H2O + N-Acetylornithine → Acetate + Ornithine  (cytosol)

8. Carbamoyl-phosphate:L-ornithine carbamoyltransferase (rxn01019), EC 2.1.3.3
   Ornithine + Carbamoylphosphate → Phosphate + 2 H+ + Citrulline  (cytosol)

9. N2-Acetyl-L-ornithine:L-glutamate N-acetyltransferase (rxn01636), EC 2.3.1.35
   L-Glutamate + N-Acetylornithine ⇌ Ornithine + N-Acetyl-L-glutamate  (cytosol)

10. ATP:N-acetyl-L-glutamate 5-phosphotransferase (rxn01917), EC 2.7.2.8
   ATP + H+ + N-Acetyl-L-glutamate ⇌ ADP + n-acetylglutamyl-phosphate  (cytosol)

11. N2-Acetyl-L-ornithine:2-oxoglutarate aminotransferase (rxn01637), EC 2.6.1.11
   2-Oxoglutarate + N-Acetylornithine ⇌ L-Glutamate + 2-Acetamido-5-oxopentanoate  (cytosol)

12. ATP:L-glutamate 5-phosphotransferase (rxn00179), EC 2.7.2.11
   ATP + L-Glutamate + H+ ⇌ ADP + L-Glutamyl 5-phosphate  (cytosol)

13. L-Glutamate-5-semialdehyde:NADP+ 5-oxidoreductase (phosphorylationg) (rxn02373), EC 1.2.1.41
   NADP + Phosphate + L-Glutamate5-semialdehyde ⇌ NADPH + L-Glutamyl 5-phosphate  (cytosol)

14. Acetyl-CoA:L-glutamate N-acetyltransferase (rxn00192), EC 2.3.1.1
   Acetyl-CoA + L-Glutamate → CoA + H+ + N-Acetyl-L-glutamate  (cytosol)

15. carbamoyl-phosphate:N2-acetyl-L-ornithine carbamoyltransferase (rxn05012), EC 2.1.3.9
   Carbamoylphosphate + N-Acetylornithine → Phosphate + 2 H+ + N-Acetyl-L-citrulline  (cytosol)